beta-Lactam resistance - Clostridium sp. MD294
KEGG pathway clod01501
Organism: Clostridium sp. MD294 (Prokaryotes > Bacteria > Clostridia > Clostridium)
The steps and any description are KEGG's general ones. This genome's genes are matched to them by orthology.
Only part of this genome's gene assignments is listed here.
Class: Human Diseases > Drug resistance: antimicrobial

The beta-lactam antibiotics are the most widely used group of antibiotics, which exert their effect by interfering with the structural crosslinking of peptidoglycans in bacterial cell walls. Over the past decades, a rapid increase in the number of beta-lactam-resistant clinical isolates is observed. Bacterial resistance to beta-lactam antibiotics can be achieved by any of the following strategies: producing inactivating enzymes called beta-lactamases, altering the beta-lactam targets of penicillin-binding proteins (PBPs), reducing transport of beta-lactams into the periplasmic space via changes in porins, and using the mechanisms for exclusion of beta-lactams by way of efflux pumps. Resistance may result from intrinsic properties of organisms, through gene mutations, and through plasmid- and transposon-specified genes.

Interactions and regulation (reference wiring, genes placed by orthology)
- Key: -> activation, -| inhibition, => induced expression, =| repressed expression, --- binding, -+- dissociation, ..> indirect effect, -/- lost interaction, ... state change.
- nagZ -| blaI_1 group (blaI_1, mecI_1, blaI_2, mecI_2, blaI_3, blaI_4, C820_001415 [blaI], C820_002809 [blaI]) (indirect effect)
- beta-Lactam antibiotics -| mtgA; the complex of swrC/mdtC + mdtA_1/mdtA_2

Genes
- nagZ (C820_001584): (GenBank) Beta-hexosaminidase [K01207; EC 3.2.1.52]
- blaI_1 (C820_001266): BlaI family transcriptional regulator, penicillinase repressor [K02171]
- mecI_1 (C820_001274): BlaI family transcriptional regulator, penicillinase repressor [K02171]
- C820_001415: BlaI family transcriptional regulator, penicillinase repressor [K02171]
- blaI_2 (C820_002228): BlaI family transcriptional regulator, penicillinase repressor [K02171]
- mecI_2 (C820_002491): BlaI family transcriptional regulator, penicillinase repressor [K02171]
- blaI_3 (C820_002506): BlaI family transcriptional regulator, penicillinase repressor [K02171]
- blaI_4 (C820_002753): BlaI family transcriptional regulator, penicillinase repressor [K02171]
- C820_002809: BlaI family transcriptional regulator, penicillinase repressor [K02171]
- mdtA_1 (C820_000642): membrane fusion protein, multidrug efflux system [K03585]
- mdtA_2 (C820_002285): membrane fusion protein, multidrug efflux system [K03585]
- mtgA (C820_002409): (GenBank) Biosynthetic peptidoglycan transglycosylase [K05366; EC 2.4.99.28, 3.4.16.4]
- swrC (C820_000641): multidrug efflux pump [K18138]
- mdtC (C820_002284): multidrug efflux pump [K18138]
